Genome-scale model of Yarrowia lipolytica W29 (yhong075-sketch/iyali26_gem): Transport, ER membrane to Golgi membrane
Organism: Yarrowia lipolytica
5 reactions.

1. diglyceride transport, ER membrane-Golgi membrane (R1795)
   diglyceride [endosomal membrane] → diglyceride [Golgi membrane] Closed in the default model.

2. phosphatidate transport, ER membrane-Golgi membrane (R1796)
   phosphatidate [endosomal membrane] ⇌ phosphatidate [Golgi membrane]

3. 1-phosphatidyl-1D-myo-inositol transport, ER membrane-Golgi membrane (R1797)
   1-phosphatidyl-1D-myo-inositol [endosomal membrane] ⇌ 1-phosphatidyl-1D-myo-inositol [Golgi membrane]

4. phosphatidyl-L-serine transport, ER membrane-Golgi membrane (R1798)
   phosphatidyl-L-serine [endosomal membrane] ⇌ phosphatidyl-L-serine [Golgi membrane]

5. phosphatidylethanolamine transport, Golgi membrane-ER membrane (R1799)
   phosphatidylethanolamine [Golgi membrane] ⇌ phosphatidylethanolamine [endosomal membrane]